# Biosynthesis of various plant secondary metabolites - Verrucosispora sp. TAA-831
KEGG pathway vet00999
Organism: Verrucosispora sp. TAA-831 (Prokaryotes > Bacteria > Actinomycetota > Micromonospora)
Derived from the reference map by orthology, which does not show that the pathway is active here.
Only part of this genome's gene assignments is listed here.
Class: Metabolism > Biosynthesis of other secondary metabolites

## Reactions
  cis-beta-D-Glucosyl-2-hydroxycinnamate => cis-2-Hydroxycinnamate. cis-beta-D-Glucosyl-2-hydroxycinnamate + H2O <=> cis-2-Hydroxycinnamate + D-Glucose (R04998, EC 3.2.1.21). Catalysed by beta-glucosidase: ACQVFL_23115.
